A KEGG organism pathway
Organism: Klebsiella pneumoniae subsp. pneumoniae KPR0928 (Prokaryotes > Bacteria > Enterobacteria > Klebsiella)
The steps and any description are KEGG's general ones. This genome's genes are matched to them by orthology.

## Reaction sequence 1
1) beta-D-Glucose 6-phosphate => D-Glucono-1,5-lactone 6-phosphate. beta-D-Glucose 6-phosphate + NADP+ <=> D-Glucono-1,5-lactone 6-phosphate + NADPH + H+ (R02736, EC 1.1.1.363, 1.1.1.49). Catalysed by glucose-6-phosphate 1-dehydrogenase: KPR0928_16580. Alternatively: beta-D-Glucose 6-phosphate + NAD+ <=> D-Glucono-1,5-lactone 6-phosphate + NADH + H+ (R10907, EC 1.1.1.363). Catalysed by glucose-6-phosphate 1-dehydrogenase: KPR0928_16580.
2) D-Glucono-1,5-lactone 6-phosphate => 6-Phospho-D-gluconate. D-Glucono-1,5-lactone 6-phosphate + H2O <=> 6-Phospho-D-gluconate (R02035, EC 3.1.1.31). Catalysed by 6-phosphogluconolactonase: KPR0928_02505, KPR0928_07955.
3) 6-Phospho-D-gluconate => D-Ribulose 5-phosphate. 6-Phospho-D-gluconate + NADP+ <=> D-Ribulose 5-phosphate + CO2 + NADPH + H+ (R01528, EC 1.1.1.44). Catalysed by 6-phosphogluconate dehydrogenase: KPR0928_17400. Alternatively: 6-Phospho-D-gluconate + NAD+ <=> D-Ribulose 5-phosphate + CO2 + NADH + H+ (R10221, EC 1.1.1.343). Catalysed by 6-phosphogluconate dehydrogenase: KPR0928_17400.
4) D-Ribulose 5-phosphate <=> D-Xylulose 5-phosphate (R01529, EC 5.1.3.1). Catalysed by ribulose-phosphate 3-epimerase: KPR0928_23955.
5) From the product of step 3: D-Ribulose 5-phosphate <=> D-Ribose 5-phosphate. D-Ribose 5-phosphate <=> D-Ribulose 5-phosphate (R01056, EC 5.3.1.6). Catalysed by ribose 5-phosphate isomerase A: KPR0928_21500.
6) D-Ribose 5-phosphate + D-Xylulose 5-phosphate <=> Sedoheptulose 7-phosphate + D-Glyceraldehyde 3-phosphate. Sedoheptulose 7-phosphate + D-Glyceraldehyde 3-phosphate <=> D-Ribose 5-phosphate + D-Xylulose 5-phosphate (R01641, EC 2.2.1.1). Catalysed by transketolase: KPR0928_07065, KPR0928_07070, KPR0928_08205, KPR0928_08210, KPR0928_18905, KPR0928_21540.
7) Sedoheptulose 7-phosphate + D-Glyceraldehyde 3-phosphate <=> D-Erythrose 4-phosphate + D-Fructose 6-phosphate (R08575, EC 2.2.1.2). Catalysed by transaldolase: KPR0928_03665, KPR0928_18900.
8) D-Erythrose 4-phosphate + D-Xylulose 5-phosphate <=> D-Fructose 6-phosphate + D-Glyceraldehyde 3-phosphate. D-Fructose 6-phosphate + D-Glyceraldehyde 3-phosphate <=> D-Erythrose 4-phosphate + D-Xylulose 5-phosphate (R01067, EC 2.2.1.1). Catalysed by transketolase: KPR0928_07065, KPR0928_07070, KPR0928_08205, KPR0928_08210, KPR0928_18905, KPR0928_21540.
9) D-Fructose 6-phosphate <=> alpha-D-Glucose 6-phosphate. alpha-D-Glucose 6-phosphate <=> D-Fructose 6-phosphate (R13199, EC 5.3.1.9). Catalysed by glucose-6-phosphate isomerase: pgi (KPR0928_01350).
10) alpha-D-Glucose 6-phosphate <=> beta-D-Glucose 6-phosphate (R02739, EC 5.3.1.9). Catalysed by glucose-6-phosphate isomerase: pgi.

## Reaction sequence 2
1) alpha-D-Glucose => alpha-D-Glucose 6-phosphate. ATP + alpha-D-Glucose <=> ADP + alpha-D-Glucose 6-phosphate (R01786, EC 2.7.1.2). Catalysed by glucokinase: glk (KPR0928_18595).
2) alpha-D-Glucose 6-phosphate <=> D-Fructose 6-phosphate. Reaction R13199 (pgi), as in step 9 of reaction sequence 1.
3) D-Fructose 6-phosphate => D-Fructose 1,6-bisphosphate. ATP + D-Fructose 6-phosphate <=> ADP + D-Fructose 1,6-bisphosphate (R00756, EC 2.7.1.11). Catalysed by 6-phosphofructokinase 1: KPR0928_00235, KPR0928_00390; 6-phosphofructokinase 2: KPR0928_15625.
4) D-Fructose 1,6-bisphosphate <=> Glycerone phosphate + D-Glyceraldehyde 3-phosphate (R01068, EC 4.1.2.13). Catalysed by fructose-bisphosphate aldolase, class II: KPR0928_00250, KPR0928_05370, KPR0928_21525; fructose-bisphosphate aldolase, class I: KPR0928_17655.
5) Glycerone phosphate <=> D-Glyceraldehyde 3-phosphate. D-Glyceraldehyde 3-phosphate <=> Glycerone phosphate (R01015, EC 5.3.1.1). Catalysed by triosephosphate isomerase (TIM): KPR0928_25225.
6) D-Glyceraldehyde 3-phosphate <=> 3-Phospho-D-glyceroyl phosphate. D-Glyceraldehyde 3-phosphate + Orthophosphate + NAD+ <=> 3-Phospho-D-glyceroyl phosphate + NADH + H+ (R01061, EC 1.2.1.12). Catalysed by glyceraldehyde 3-phosphate dehydrogenase (phosphorylating): KPR0928_10505, KPR0928_12040, KPR0928_13205.
7) 3-Phospho-D-glyceroyl phosphate <=> 3-Phospho-D-glycerate. ATP + 3-Phospho-D-glycerate <=> ADP + 3-Phospho-D-glyceroyl phosphate (R01512, EC 2.7.2.3). Catalysed by phosphoglycerate kinase: KPR0928_21530.
8) 3-Phospho-D-glycerate <=> 2-Phospho-D-glycerate. 2-Phospho-D-glycerate <=> 3-Phospho-D-glycerate (R01518, EC 5.4.2.11, 5.4.2.12). Catalysed by 2,3-bisphosphoglycerate-dependent phosphoglycerate mutase: gpmA (KPR0928_07890); 2,3-bisphosphoglycerate-independent phosphoglycerate mutase: KPR0928_24985; 2,3-bisphosphoglycerate-dependent phosphoglycerate mutase: KPR0928_03595.
9) 2-Phospho-D-glycerate <=> Phosphoenolpyruvate. 2-Phospho-D-glycerate <=> Phosphoenolpyruvate + H2O (R00658, EC 4.2.1.11). Catalysed by enolase 1/2/3: eno (KPR0928_20395).
10) Phosphoenolpyruvate => Pyruvate. ATP + Pyruvate <=> ADP + Phosphoenolpyruvate (R00200, EC 2.7.1.40). Catalysed by pyruvate kinase: KPR0928_15355, KPR0928_16590.

## Reaction sequence 3
1) Acetyl-CoA + Oxaloacetate <=> Citrate. Citrate + CoA <=> Acetyl-CoA + H2O + Oxaloacetate (R00351, EC 2.3.3.1). Catalysed by citrate synthase: gltA (KPR0928_06435), gltA (KPR0928_07735).
2) Citrate => Isocitrate. Citrate <=> cis-Aconitate + H2O (R01325, EC 4.2.1.3). Catalysed by aconitate hydratase 2 / 2-methylisocitrate dehydratase: KPR0928_04255; aconitate hydratase A / 2-methylisocitrate dehydratase: KPR0928_10960. Then: Isocitrate <=> cis-Aconitate + H2O (R01900, EC 4.2.1.3). Catalysed by aconitate hydratase 2 / 2-methylisocitrate dehydratase: KPR0928_04255; aconitate hydratase A / 2-methylisocitrate dehydratase: KPR0928_10960. Alternatively: Citrate <=> Isocitrate (R01324, EC 4.2.1.3). Catalysed by aconitate hydratase 2 / 2-methylisocitrate dehydratase: KPR0928_04255; aconitate hydratase A / 2-methylisocitrate dehydratase: KPR0928_10960.
3) Isocitrate => 2-Oxoglutarate. Isocitrate + NADP+ <=> Oxalosuccinate + NADPH + H+ (R01899, EC 1.1.1.42). Catalysed by isocitrate dehydrogenase: KPR0928_10240. Then: Oxalosuccinate <=> 2-Oxoglutarate + CO2 (R00268, EC 1.1.1.42). Catalysed by isocitrate dehydrogenase: KPR0928_10240. Alternatively: Isocitrate + NADP+ <=> 2-Oxoglutarate + CO2 + NADPH + H+ (R00267, EC 1.1.1.42). Catalysed by isocitrate dehydrogenase: KPR0928_10240.
4) 2-Oxoglutarate + Enzyme N6-(lipoyl)lysine => [Dihydrolipoyllysine-residue succinyltransferase] S-succinyldihydrolipoyllysine. 2-Oxoglutarate + Thiamin diphosphate <=> 3-Carboxy-1-hydroxypropyl-ThPP + CO2 (R00621, EC 1.2.4.2). Catalysed by 2-oxoglutarate dehydrogenase E1 component: KPR0928_07760. Then: 3-Carboxy-1-hydroxypropyl-ThPP + Enzyme N6-(lipoyl)lysine <=> [Dihydrolipoyllysine-residue succinyltransferase] S-succinyldihydrolipoyllysine + Thiamin diphosphate (R03316, EC 1.2.4.2). Catalysed by 2-oxoglutarate dehydrogenase E1 component: KPR0928_07760. Alternatively: 2-Oxoglutarate + Enzyme N6-(lipoyl)lysine <=> [Dihydrolipoyllysine-residue succinyltransferase] S-succinyldihydrolipoyllysine + CO2 (R01700, EC 1.2.4.2). Catalysed by 2-oxoglutarate dehydrogenase E1 component: KPR0928_07760.
5) [Dihydrolipoyllysine-residue succinyltransferase] S-succinyldihydrolipoyllysine => Succinyl-CoA + Enzyme N6-(dihydrolipoyl)lysine. Succinyl-CoA + Enzyme N6-(dihydrolipoyl)lysine <=> CoA + [Dihydrolipoyllysine-residue succinyltransferase] S-succinyldihydrolipoyllysine (R02570, EC 2.3.1.61). Catalysed by 2-oxoglutarate dehydrogenase E2 component (dihydrolipoamide succinyltransferase): KPR0928_07765.
6) Enzyme N6-(dihydrolipoyl)lysine => Enzyme N6-(lipoyl)lysine. Enzyme N6-(dihydrolipoyl)lysine + NAD+ <=> Enzyme N6-(lipoyl)lysine + NADH + H+ (R07618, EC 1.8.1.4). Catalysed by dihydrolipoyl dehydrogenase: KPR0928_04235.
7) Succinyl-CoA <=> Succinate. ATP + Succinate + CoA <=> ADP + Orthophosphate + Succinyl-CoA (R00405, EC 6.2.1.5). Catalysed by succinyl-CoA synthetase alpha subunit: KPR0928_07775; succinyl-CoA synthetase beta subunit: sucC (KPR0928_07770).
8) Succinate <=> Fumarate. Quinone + Succinate <=> Hydroquinone + Fumarate (R02164, EC 1.3.5.1). Catalysed by succinate dehydrogenase flavoprotein subunit: sdhA (KPR0928_07750); succinate dehydrogenase iron-sulfur subunit: sdhB (KPR0928_07755); succinate dehydrogenase cytochrome b subunit: sdhC (KPR0928_07740); succinate dehydrogenase membrane anchor subunit: sdhD (KPR0928_07745); succinate dehydrogenase flavoprotein subunit: KPR0928_02075; succinate dehydrogenase iron-sulfur subunit: KPR0928_02070; succinate dehydrogenase subunit C: KPR0928_02065; succinate dehydrogenase subunit D: KPR0928_02060.
9) Fumarate <=> (S)-Malate. (S)-Malate <=> Fumarate + H2O (R01082, EC 4.2.1.2). Catalysed by fumarate hydratase, class I: KPR0928_12110, KPR0928_12260; fumarate hydratase, class II: fumC (KPR0928_12115).
10) (S)-Malate => Oxaloacetate. (S)-Malate + NAD+ <=> Oxaloacetate + NADH + H+ (R00342, EC 1.1.1.37). Catalysed by malate dehydrogenase: KPR0928_23280. Alternatively: (S)-Malate + Quinone <=> Oxaloacetate + Hydroquinone (R00361, EC 1.1.5.4). Catalysed by malate dehydrogenase (quinone): KPR0928_12300, KPR0928_18055.

## Reaction sequence 4
1) Acetyl-CoA + Oxaloacetate <=> Citrate. Reaction R00351 (gltA), as in step 1 of reaction sequence 3.
2) Citrate => cis-Aconitate. Reaction R01325 (KPR0928_04255, KPR0928_10960), as in step 2 of reaction sequence 3.
3) cis-Aconitate => Isocitrate. Reaction R01900 (KPR0928_04255, KPR0928_10960), as in step 2 of reaction sequence 3.
4) Isocitrate => Glyoxylate. Isocitrate <=> Succinate + Glyoxylate (R00479, EC 4.1.3.1). Catalysed by isocitrate/methylisocitrate lyase: KPR0928_01265.
5) Acetyl-CoA + Glyoxylate <=> (S)-Malate. (S)-Malate + CoA <=> Acetyl-CoA + H2O + Glyoxylate (R00472, EC 2.3.3.9). Catalysed by malate synthase: KPR0928_01260.
6) (S)-Malate <=> Oxaloacetate. Reaction R00342 (KPR0928_23280), as in step 10 of reaction sequence 3.

## Reaction sequence 5
1) beta-D-Glucose 6-phosphate => D-Glucono-1,5-lactone 6-phosphate. Reaction R02736 (KPR0928_16580), as in step 1 of reaction sequence 1.
2) D-Glucono-1,5-lactone 6-phosphate => 6-Phospho-D-gluconate. Reaction R02035 (KPR0928_02505, KPR0928_07955), as in step 2 of reaction sequence 1.
3) 6-Phospho-D-gluconate => 2-Dehydro-3-deoxy-6-phospho-D-gluconate. 6-Phospho-D-gluconate <=> 2-Dehydro-3-deoxy-6-phospho-D-gluconate + H2O (R02036, EC 4.2.1.12). Catalysed by phosphogluconate dehydratase: KPR0928_16575.
4) 2-Dehydro-3-deoxy-6-phospho-D-gluconate <=> D-Glyceraldehyde 3-phosphate + Pyruvate (R05605, EC 4.1.2.14). Catalysed by 2-dehydro-3-deoxyphosphogluconate aldolase / (4S)-4-hydroxy-2-oxoglutarate aldolase: KPR0928_16570.

## Reaction sequence 6
1) Glycine + Lipoylprotein <=> [Protein]-S8-aminomethyldihydrolipoyllysine + CO2 (R03425, EC 1.4.4.2). Catalysed by glycine cleavage system P protein (glycine dehydrogenase): KPR0928_21450.
2) [Protein]-S8-aminomethyldihydrolipoyllysine + Tetrahydrofolate <=> Dihydrolipoylprotein + 5,10-Methylenetetrahydrofolate + Ammonia (R04125, EC 2.1.2.10). Catalysed by glycine cleavage system T protein (aminomethyltransferase): gcvT (KPR0928_21460).
3) Dihydrolipoylprotein => Lipoylprotein. Dihydrolipoylprotein + NAD+ <=> Lipoylprotein + NADH + H+ (R03815, EC 1.8.1.4). Catalysed by dihydrolipoyl dehydrogenase: KPR0928_04235.
4) From the substrate of step 2: Glycine + Tetrahydrofolate => Ammonia + 5,10-Methylenetetrahydrofolate. Glycine + Tetrahydrofolate + NAD+ <=> 5,10-Methylenetetrahydrofolate + Ammonia + CO2 + NADH + H+ (R01221, EC 1.4.1.27). Catalysed by glycine cleavage system P protein (glycine dehydrogenase): KPR0928_21450; dihydrolipoyl dehydrogenase: KPR0928_04235; glycine cleavage system T protein (aminomethyltransferase): gcvT; glycine cleavage system H protein: KPR0928_21455.

## Reaction sequence 7
1) 3-Phospho-D-glycerate => 3-Phosphonooxypyruvate. 3-Phospho-D-glycerate + NAD+ <=> 3-Phosphonooxypyruvate + NADH + H+ (R01513, EC 1.1.1.95). Catalysed by D-3-phosphoglycerate dehydrogenase / 2-oxoglutarate reductase: KPR0928_04980, KPR0928_07260, KPR0928_21495.
2) 3-Phosphonooxypyruvate => O-Phospho-L-serine. O-Phospho-L-serine + 2-Oxoglutarate <=> 3-Phosphonooxypyruvate + L-Glutamate (R04173, EC 2.6.1.52). Catalysed by phosphoserine aminotransferase: KPR0928_09000.
3) O-Phospho-L-serine => L-Serine. O-Phospho-L-serine + H2O <=> L-Serine + Orthophosphate (R00582, EC 3.1.3.3). Catalysed by phosphoserine phosphatase: serB (KPR0928_03560).

## Reaction sequence 8
1) Pyruvate + Thiamin diphosphate => 2-(alpha-Hydroxyethyl)thiamine diphosphate. Pyruvate + Thiamin diphosphate <=> 2-(alpha-Hydroxyethyl)thiamine diphosphate + CO2 (R00014, EC 1.2.4.1). Catalysed by pyruvate dehydrogenase E1 component: aceE (KPR0928_04225).
2) 2-(alpha-Hydroxyethyl)thiamine diphosphate + Enzyme N6-(lipoyl)lysine <=> [Dihydrolipoyllysine-residue acetyltransferase] S-acetyldihydrolipoyllysine + Thiamin diphosphate (R03270, EC 1.2.4.1). Catalysed by pyruvate dehydrogenase E1 component: aceE.
3) [Dihydrolipoyllysine-residue acetyltransferase] S-acetyldihydrolipoyllysine => Acetyl-CoA + Enzyme N6-(dihydrolipoyl)lysine. Acetyl-CoA + Enzyme N6-(dihydrolipoyl)lysine <=> CoA + [Dihydrolipoyllysine-residue acetyltransferase] S-acetyldihydrolipoyllysine (R02569, EC 2.3.1.12). Catalysed by pyruvate dehydrogenase E2 component (dihydrolipoyllysine-residue acetyltransferase): aceF (KPR0928_04230).
* Alternative to steps 1-3: Pyruvate => Acetyl-CoA. Pyruvate + CoA + NAD+ <=> Acetyl-CoA + CO2 + NADH + H+ (R00209, EC 1.2.1.104). Catalysed by pyruvate dehydrogenase E1 component: aceE; dihydrolipoyl dehydrogenase: KPR0928_04235; pyruvate dehydrogenase E2 component (dihydrolipoyllysine-residue acetyltransferase): aceF. Alternatively: 2 Reduced ferredoxin + Acetyl-CoA + CO2 + 2 H+ <=> 2 Oxidized ferredoxin + Pyruvate + CoA (R01196, EC 1.2.7.1). Catalysed by pyruvate-ferredoxin/flavodoxin oxidoreductase: KPR0928_11800. Alternatively: Pyruvate + CoA + Oxidized flavodoxin <=> Acetyl-CoA + CO2 + Reduced flavodoxin (R10866, EC 1.2.8.1). Catalysed by pyruvate-ferredoxin/flavodoxin oxidoreductase: KPR0928_11800.
4) Enzyme N6-(dihydrolipoyl)lysine => Enzyme N6-(lipoyl)lysine. Reaction R07618 (KPR0928_04235), as in step 6 of reaction sequence 3.

## Reaction sequence 9
1) L-Serine => O-Acetyl-L-serine. L-Serine + Acetyl-CoA <=> O-Acetyl-L-serine + CoA (R00586, EC 2.3.1.30). Catalysed by serine O-acetyltransferase: cysE (KPR0928_24960).
2) O-Acetyl-L-serine + Hydrogen sulfide => L-Cysteine. O-Acetyl-L-serine + Hydrogen sulfide <=> L-Cysteine + Acetate (R00897, EC 2.5.1.47). Catalysed by cysteine synthase: KPR0928_18710.

## Reaction sequence 10
1) Acetyl-CoA <=> Acetyl phosphate. Acetyl-CoA + Orthophosphate <=> CoA + Acetyl phosphate (R00230, EC 2.3.1.8). Catalysed by phosphate acetyltransferase: KPR0928_18345.
2) Acetyl phosphate <=> Acetate. ATP + Acetate <=> ADP + Acetyl phosphate (R00315, EC 2.7.2.1). Catalysed by acetate kinase: KPR0928_18340.

## Reaction sequence 11 (genes listed for only part of it)
1) CO2 + D-Ribulose 1,5-bisphosphate => 3-Phospho-D-glycerate. Reaction R00024. No gene is listed for this step.
2) 3-Phospho-D-glycerate <=> 3-Phospho-D-glyceroyl phosphate. Reaction R01512 (KPR0928_21530), as in step 7 of reaction sequence 2.
3) 3-Phospho-D-glyceroyl phosphate <=> D-Glyceraldehyde 3-phosphate. Reaction R01061 (KPR0928_10505, KPR0928_12040, KPR0928_13205), as in step 6 of reaction sequence 2.
4) D-Glyceraldehyde 3-phosphate <=> Glycerone phosphate. Reaction R01015 (KPR0928_25225), as in step 5 of reaction sequence 2.
5) D-Glyceraldehyde 3-phosphate + Glycerone phosphate <=> D-Fructose 1,6-bisphosphate. Reaction R01068 (KPR0928_00250, KPR0928_05370, KPR0928_21525, KPR0928_17655), as in step 4 of reaction sequence 2.
6) D-Fructose 1,6-bisphosphate => D-Fructose 6-phosphate. D-Fructose 1,6-bisphosphate + H2O <=> D-Fructose 6-phosphate + Orthophosphate (R00762, EC 3.1.3.11). Catalysed by fructose-1,6-bisphosphatase II: KPR0928_25205; fructose-1,6-bisphosphatase I: KPR0928_02430.
7) D-Fructose 6-phosphate + D-Glyceraldehyde 3-phosphate <=> D-Erythrose 4-phosphate + D-Xylulose 5-phosphate. Reaction R01067 (KPR0928_07065, KPR0928_07070, KPR0928_08205, KPR0928_08210, KPR0928_18905, KPR0928_21540), as in step 8 of reaction sequence 1.
8) D-Erythrose 4-phosphate + Glycerone phosphate => Sedoheptulose 1,7-bisphosphate. Sedoheptulose 1,7-bisphosphate <=> Glycerone phosphate + D-Erythrose 4-phosphate (R01829, EC 4.1.2.13). Catalysed by fructose-bisphosphate aldolase, class II: KPR0928_00250, KPR0928_05370, KPR0928_21525; fructose-bisphosphate aldolase, class I: KPR0928_17655.
9) From the product of step 7: D-Erythrose 4-phosphate + D-Fructose 6-phosphate <=> Sedoheptulose 7-phosphate + D-Glyceraldehyde 3-phosphate. Reaction R08575 (KPR0928_03665, KPR0928_18900), as in step 7 of reaction sequence 1.
10) From the product of step 8: Sedoheptulose 1,7-bisphosphate => Sedoheptulose 7-phosphate. Reaction R01845. No gene is listed for this step.
11) Sedoheptulose 7-phosphate + D-Glyceraldehyde 3-phosphate <=> D-Ribose 5-phosphate + D-Xylulose 5-phosphate. Reaction R01641 (KPR0928_07065, KPR0928_07070, KPR0928_08205, KPR0928_08210, KPR0928_18905, KPR0928_21540), as in step 6 of reaction sequence 1.
12) D-Ribose 5-phosphate <=> D-Ribulose 5-phosphate. Reaction R01056 (KPR0928_21500), as in step 5 of reaction sequence 1.
13) From the product of step 11: D-Xylulose 5-phosphate <=> D-Ribulose 5-phosphate. Reaction R01529 (KPR0928_23955), as in step 4 of reaction sequence 1.
14) D-Ribulose 5-phosphate => D-Ribulose 1,5-bisphosphate. ATP + D-Ribulose 5-phosphate <=> ADP + D-Ribulose 1,5-bisphosphate (R01523, EC 2.7.1.19). Catalysed by phosphoribulokinase: KPR0928_23875.

## Reaction sequence 12 (genes listed for only part of it)
1) Acetyl-CoA <=> Pyruvate. Reaction R01196 (KPR0928_11800), as in the alternative to steps 1-3 of reaction sequence 8. Alternatively: Reaction R10866 (KPR0928_11800), as in the alternative to steps 1-3 of reaction sequence 8.
2) Pyruvate => Phosphoenolpyruvate. ATP + Pyruvate + H2O <=> AMP + Phosphoenolpyruvate + Orthophosphate (R00199, EC 2.7.9.2). Catalysed by pyruvate, water dikinase: KPR0928_15505.
3) Phosphoenolpyruvate => Oxaloacetate. Orthophosphate + Oxaloacetate <=> H2O + Phosphoenolpyruvate + CO2 (R00345, EC 4.1.1.31). Catalysed by phosphoenolpyruvate carboxylase: KPR0928_00500.
4) Oxaloacetate <=> (S)-Malate. Reaction R00342 (KPR0928_23280), as in step 10 of reaction sequence 3.
5) (S)-Malate <=> Fumarate. Reaction R01082 (KPR0928_12110, KPR0928_12260, fumC), as in step 9 of reaction sequence 3.
6) Fumarate <=> Succinate. Reaction R02164 (sdhA, sdhB, sdhC, sdhD, KPR0928_02075, KPR0928_02070, KPR0928_02065, KPR0928_02060), as in step 8 of reaction sequence 3.
7) Succinate <=> Succinyl-CoA. Reaction R00405 (KPR0928_07775, sucC), as in step 7 of reaction sequence 3.
8) Succinyl-CoA <=> 2-Oxoglutarate. Reaction R01197. No gene is listed for this step.
9) 2-Oxoglutarate <=> Isocitrate. Reaction R00267 (KPR0928_10240), as in step 3 of reaction sequence 3.
10) Isocitrate => cis-Aconitate. Reaction R01900 (KPR0928_04255, KPR0928_10960), as in step 2 of reaction sequence 3.
11) cis-Aconitate => Citrate. Reaction R01325 (KPR0928_04255, KPR0928_10960), as in step 2 of reaction sequence 3.
12) Citrate => (3S)-Citryl-CoA. Reaction R01322. No gene is listed for this step.
13) (3S)-Citryl-CoA => Oxaloacetate + Acetyl-CoA. Reaction R00354. No gene is listed for this step.

## Reaction sequence 13 (genes listed for only part of it)
1) Glycine => L-Serine. 5,10-Methylenetetrahydrofolate + Glycine + H2O <=> Tetrahydrofolate + L-Serine (R00945, EC 2.1.2.1). Catalysed by glycine hydroxymethyltransferase: KPR0928_19275.
2) L-Serine => Hydroxypyruvate. Reaction R00588. No gene is listed for this step.
3) Hydroxypyruvate => D-Glycerate. Reaction R01388. No gene is listed for this step.
4) D-Glycerate => 2-Phospho-D-glycerate. D-Glycerate + ATP <=> 2-Phospho-D-glycerate + ADP (R08572, EC 2.7.1.165). Catalysed by glycerate 2-kinase: KPR0928_10860.
5) 2-Phospho-D-glycerate <=> Phosphoenolpyruvate. Reaction R00658 (eno), as in step 9 of reaction sequence 2.
6) Phosphoenolpyruvate => Oxaloacetate. Reaction R00345 (KPR0928_00500), as in step 3 of reaction sequence 12.
7) Oxaloacetate <=> (S)-Malate. Reaction R00342 (KPR0928_23280), as in step 10 of reaction sequence 3.
8) (S)-Malate => L-Malyl-CoA. Reaction R01256. No gene is listed for this step.
9) L-Malyl-CoA <=> Glyoxylate. Reaction R00473. No gene is listed for this step.
10) Glyoxylate => Glycine. Reaction R00588. No gene is listed for this step.

## Further reactions
* Acetyl-CoA => Malonyl-CoA. ATP + Acetyl-CoA + HCO3- <=> ADP + Orthophosphate + Malonyl-CoA (R00742, EC 6.4.1.2). Catalysed by acetyl-CoA carboxylase, biotin carboxylase subunit: KPR0928_23385; acetyl-CoA carboxylase carboxyl transferase subunit alpha: KPR0928_04650; acetyl-CoA carboxylase carboxyl transferase subunit beta: KPR0928_18435; acetyl-CoA carboxylase biotin carboxyl carrier protein: KPR0928_23380.
* 3-Hydroxypropionyl-CoA => Propenoyl-CoA. 3-Hydroxypropionyl-CoA <=> Propenoyl-CoA + H2O (R03045, EC 4.2.1.17). Catalysed by 3-hydroxyacyl-CoA dehydrogenase / enoyl-CoA hydratase / 3-hydroxybutyryl-CoA epimerase: fadJ (KPR0928_18520); 3-hydroxyacyl-CoA dehydrogenase / enoyl-CoA hydratase / 3-hydroxybutyryl-CoA epimerase / enoyl-CoA isomerase: fadB (KPR0928_00990).
* Crotonoyl-CoA <=> (S)-3-Hydroxybutanoyl-CoA. (S)-3-Hydroxybutanoyl-CoA <=> Crotonoyl-CoA + H2O (R03026, EC 4.2.1.17). Catalysed by 3-hydroxyacyl-CoA dehydrogenase / enoyl-CoA hydratase / 3-hydroxybutyryl-CoA epimerase: fadJ; 3-hydroxyacyl-CoA dehydrogenase / enoyl-CoA hydratase / 3-hydroxybutyryl-CoA epimerase / enoyl-CoA isomerase: fadB.
* (S)-3-Hydroxybutanoyl-CoA <=> Acetoacetyl-CoA. (S)-3-Hydroxybutanoyl-CoA + NAD+ <=> Acetoacetyl-CoA + NADH + H+ (R01975, EC 1.1.1.35). Catalysed by 3-hydroxyacyl-CoA dehydrogenase / enoyl-CoA hydratase / 3-hydroxybutyryl-CoA epimerase: fadJ; 3-hydroxyacyl-CoA dehydrogenase / enoyl-CoA hydratase / 3-hydroxybutyryl-CoA epimerase / enoyl-CoA isomerase: fadB.
* Acetoacetyl-CoA <=> Acetyl-CoA. 2 Acetyl-CoA <=> CoA + Acetoacetyl-CoA (R00238, EC 2.3.1.9). Catalysed by acetyl-CoA C-acetyltransferase: KPR0928_13120, KPR0928_14960, KPR0928_21080.
* Hydrogen peroxide => Oxygen. 2 Hydrogen peroxide <=> Oxygen + 2 H2O (R00009, EC 1.11.1.6). Catalysed by catalase: katE (KPR0928_10750).
* (S)-Malate <=> Pyruvate. (S)-Malate + NAD+ <=> Pyruvate + CO2 + NADH + H+ (R00214, EC 1.1.1.38). Catalysed by malate dehydrogenase (oxaloacetate-decarboxylating): KPR0928_13915.
* Acetate => Acetyl-CoA. ATP + Acetate + CoA <=> AMP + Diphosphate + Acetyl-CoA (R00235, EC 6.2.1.1). Catalysed by acetyl-CoA synthetase: KPR0928_01680.
* CO2 => Formate. CO2 + Hydrogen <=> Formate (R12754, EC 1.17.98.5). Catalysed by formate dehydrogenase (hydrogenase) / hydrogen-dependent carbon dioxide reductase: KPR0928_15140.
* 10-Formyltetrahydrofolate => 5,10-Methenyltetrahydrofolate. 5,10-Methenyltetrahydrofolate + H2O <=> 10-Formyltetrahydrofolate + H+ (R01655, EC 3.5.4.9). Catalysed by methylenetetrahydrofolate dehydrogenase (NADP+) / methenyltetrahydrofolate cyclohydrolase: KPR0928_06065.
* 5,10-Methenyltetrahydrofolate => 5,10-Methylenetetrahydrofolate. 5,10-Methylenetetrahydrofolate + NADP+ <=> 5,10-Methenyltetrahydrofolate + NADPH (R01220, EC 1.5.1.5). Catalysed by methylenetetrahydrofolate dehydrogenase (NADP+) / methenyltetrahydrofolate cyclohydrolase: KPR0928_06065.
* 5,10-Methylenetetrahydrofolate => 5-Methyltetrahydrofolate. 5-Methyltetrahydrofolate + NAD+ <=> 5,10-Methylenetetrahydrofolate + NADH + H+ (R07168, EC 1.5.1.54). Catalysed by methylenetetrahydrofolate reductase (NADH): metF (KPR0928_00470).
* 2-Dehydro-3-deoxy-D-gluconate => 2-Dehydro-3-deoxy-6-phospho-D-gluconate. ATP + 2-Dehydro-3-deoxy-D-gluconate <=> ADP + 2-Dehydro-3-deoxy-6-phospho-D-gluconate (R01541, EC 2.7.1.45). Catalysed by 2-dehydro-3-deoxygluconokinase: KPR0928_24560, KPR0928_24755.
* Oxaloacetate => Phosphoenolpyruvate. ATP + Oxaloacetate <=> ADP + Phosphoenolpyruvate + CO2 (R00341, EC 4.1.1.49). Catalysed by phosphoenolpyruvate carboxykinase (ATP): KPR0928_16150, KPR0928_24035.
* (S)-Malate <=> Pyruvate + CO2. (S)-Malate + NADP+ <=> Pyruvate + CO2 + NADPH + H+ (R00216, EC 1.1.1.40). Catalysed by malate dehydrogenase (oxaloacetate-decarboxylating)(NADP+): KPR0928_18895.
* D-Ribose 5-phosphate <=> 5-Phospho-alpha-D-ribose 1-diphosphate. ATP + D-Ribose 5-phosphate <=> AMP + 5-Phospho-alpha-D-ribose 1-diphosphate (R01049, EC 2.7.6.1). Catalysed by ribose-phosphate pyrophosphokinase: KPR0928_15900.
* 2-Oxoglutarate <=> L-Glutamate. L-Glutamate + NADP+ + H2O <=> 2-Oxoglutarate + Ammonia + NADPH + H+ (R00248, EC 1.4.1.3). Catalysed by glutamate dehydrogenase (NAD(P)+): KPR0928_11985.
* (Z)-But-2-ene-1,2,3-tricarboxylate <=> (2S,3R)-3-Hydroxybutane-1,2,3-tricarboxylate. (2S,3R)-3-Hydroxybutane-1,2,3-tricarboxylate <=> (Z)-But-2-ene-1,2,3-tricarboxylate + H2O (R04425, EC 4.2.1.99). Catalysed by aconitate hydratase 2 / 2-methylisocitrate dehydratase: KPR0928_04255; aconitate hydratase A / 2-methylisocitrate dehydratase: KPR0928_10960.
* (S)-3-Hydroxybutanoyl-CoA <=> Acetoacetyl-CoA. (S)-3-Hydroxybutanoyl-CoA + NADP+ <=> Acetoacetyl-CoA + NADPH + H+ (R01976, EC 1.1.1.157). Catalysed by 3-hydroxybutyryl-CoA dehydrogenase: KPR0928_11905, KPR0928_14965.
* 2-Oxoglutarate => Succinyl-CoA. 2-Oxoglutarate + CoA + NAD+ <=> Succinyl-CoA + CO2 + NADH + H+ (R08549, EC 1.2.1.105). Catalysed by 2-oxoglutarate dehydrogenase E1 component: KPR0928_07760; dihydrolipoyl dehydrogenase: KPR0928_04235; 2-oxoglutarate dehydrogenase E2 component (dihydrolipoamide succinyltransferase): KPR0928_07765.
* alpha-D-Glucose 6-phosphate <=> beta-D-Fructose 6-phosphate (R02740, EC 5.3.1.9). Catalysed by glucose-6-phosphate isomerase: pgi.
* L-Serine => Ammonia + Pyruvate. L-Serine <=> Pyruvate + Ammonia (R00220, EC 4.3.1.17, 4.3.1.19). Catalysed by L-serine dehydratase: KPR0928_16390, KPR0928_20480; threonine dehydratase: KPR0928_00635, KPR0928_16200.
* Formate => CO2. Formate + NAD+ <=> H+ + CO2 + NADH (R00519, EC 1.17.1.9). Catalysed by formate dehydrogenase major subunit: KPR0928_00215, KPR0928_00220; formate dehydrogenase iron-sulfur subunit: KPR0928_00210; formate dehydrogenase subunit gamma: KPR0928_00205.
* D-Gluconic acid => 6-Phospho-D-gluconate. ATP + D-Gluconic acid <=> ADP + 6-Phospho-D-gluconate (R01737, EC 2.7.1.12). Catalysed by gluconokinase: gntK (KPR0928_24185).
* Formaldehyde => Formate. S-Formylglutathione + H2O <=> Formate + Glutathione (R00527, EC 3.1.2.12). Catalysed by S-formylglutathione hydrolase: KPR0928_17865.
* Formaldehyde => Formate. S-(Hydroxymethyl)glutathione + NAD+ <=> S-Formylglutathione + NADH + H+ (R06983, EC 1.1.1.284). Catalysed by S-(hydroxymethyl)glutathione dehydrogenase / alcohol dehydrogenase: KPR0928_14455.

Name of this pathway: Carbon metabolism - Klebsiella pneumoniae subsp. pneumoniae KPR0928
KEGG pathway kpq01200
Class: Pathway map

Carbon metabolism is the most basic aspect of life. This map presents an overall view of central carbon metabolism, where the number of carbons is shown for each compound denoted by a circle, excluding a cofactor (CoA, CoM, THF, or THMPT) that is replaced by an asterisk. The map contains carbon utilization pathways of glycolysis (map00010), pentose phosphate pathway (map00030), and citrate cycle (map00020), and six known carbon fixation pathways (map00710 and map00720) as well as some pathways of methane metabolism (map00680). The six carbon fixation pathways are: (1) reductive pentose phosphate cycle (Calvin cycle) in plants and cyanobacteria that perform oxygenic photosynthesis, (2) reductive citrate cycle in photosynthetic green sulfur bacteria and some chemolithoautotrophs, (3) 3-hydroxypropionate bi-cycle in photosynthetic green nonsulfur bacteria, two variants of 4-hydroxybutyrate pathways in Crenarchaeota called (4) hydroxypropionate-hydroxybutyrate cycle and (5) dicarboxylate-hydroxybutyrate cycle, and (6) reductive acetyl-CoA pathway in methanogenic bacteria.

## Modules complete in this genome
* Serine biosynthesis, glycerate-3P => serine (M00020)
* Cysteine biosynthesis, serine => cysteine (M00021)
* Citrate cycle, first carbon oxidation, oxaloacetate => 2-oxoglutarate (M00010)
* Citrate cycle, second carbon oxidation, 2-oxoglutarate => oxaloacetate (M00011)
* Glyoxylate cycle (M00012)
* Glycolysis, core module involving three-carbon compounds (M00002)
* Pentose phosphate pathway (Pentose phosphate cycle) (M00004)
* PRPP biosynthesis, ribose-5P => PRPP (M00005)
* Pentose phosphate pathway, oxidative phase, glucose-6P => ribulose-5P (M00006)
* Glycolysis (Embden-Meyerhof pathway), glucose => pyruvate (M00001)
* Pentose phosphate pathway, non-oxidative phase, fructose-6P => ribose-5P (M00007)
* Entner-Doudoroff pathway, glucose-6P => glyceraldehyde-3P + pyruvate (M00008)
* Citrate cycle (TCA cycle, Krebs cycle) (M00009)
* Glycine cleavage system (M00621)
* Phosphate acetyltransferase-acetate kinase pathway, acetyl-CoA => acetate (M00579)
* CAM (Crassulacean acid metabolism), dark (M00168)
* Pyruvate oxidation, pyruvate => acetyl-CoA (M00307)
